Cardiolipin Biosynthesis CL(22:6(4Z,7Z,10Z,13Z,16Z,19Z)/18:1(9Z)/16:0/20:2(11Z,14Z)) (SMP0241616)

Organism: Homo sapiens
Category: Metabolite Pathway / Metabolic

Description
Cardiolipin (CL) is an important component of the inner mitochondrial membrane where it constitutes about 20% of the total lipid composition. It is essential for the optimal function of numerous enzymes that are involved in mitochondrial energy metabolism (Wikipedia). Cardiolipin biosynthesis occurs mainly in the mitochondria, but there also exists an alternative synthesis route for CDP-diacylglycerol that takes place in the endoplasmic reticulum. This second route may supplement this pathway. All membrane-localized enzymes are coloured dark green in the image. First, dihydroxyacetone phosphate (or glycerone phosphate) from glycolysis is used by the cytosolic enzyme glycerol-3-phosphate dehydrogenase [NAD(+)] to synthesize sn-glycerol 3-phosphate. Second, the mitochondrial outer membrane enzyme glycerol-3-phosphate acyltransferase esterifies an acyl-group to the sn-1 position of sn-glycerol 3-phosphate to form 1-acyl-sn-glycerol 3-phosphate (lysophosphatidic acid or LPA). Third, the enzyme 1-acyl-sn-glycerol-3-phosphate acyltransferase converts LPA into phosphatidic acid (PA or 1,2-diacyl-sn-glycerol 3-phosphate) by esterifying an acyl-group to the sn-2 position of the glycerol backbone. PA is then transferred to the inner mitochondrial membrane to continue cardiolipin synthesis. Fourth, magnesium-dependent phosphatidate cytidylyltransferase catalyzes the conversion of PA into CDP-diacylglycerol. Fifth, CDP-diacylglycerol--glycerol-3-phosphate 3-phosphatidyltransferase synthesizes phosphatidylglycerophosphate (PGP). Sixth, phosphatidylglycerophosphatase and protein-tyrosine phosphatase dephosphorylates PGP to form phosphatidylglycerol (PG). Last, cardiolipin synthase catalyzes the synthesis of cardiolipin by transferring a phosphatidyl group from a second CDP-diacylglycerol to PG. It requires a divalent metal cation cofactor.

Proteins
Glycerol-3-phosphate dehydrogenase [NAD(+)], cytoplasmic (GPD1, P21695); 1-Acyl-sn-glycerol-3-phosphate acyltransferase epsilon (AGPAT5, Q9NUQ2); Phosphatidate cytidylyltransferase 2 (CDS2, O95674); CDP-diacylglycerol--glycerol-3-phosphate 3-phosphatidyltransferase, mitochondrial (PGS1, Q32NB8); Phosphatidylglycerophosphatase and protein-tyrosine phosphatase 1 (PTPMT1, Q8WUK0); Cardiolipin synthase (CRLS1, Q9UJA2); Glycerol-3-phosphate acyltransferase

Genes in the diagram
GPAM

Metabolites
CDP-DG(22:6(4Z,7Z,10Z,13Z,16Z,19Z)/18:1(9Z)); Coenzyme A; Cytidine monophosphate; Cytidine triphosphate; Dihydroxyacetone phosphate; Docosahexaenoyl-CoA; Glycerol 3-phosphate; Hydrogen Ion; LysoPA(22:6(4Z,7Z,10Z,13Z,16Z,19Z)/0:0); NAD; NADH; Oleoyl-CoA; PA(22:6(4Z,7Z,10Z,13Z,16Z,19Z)/18:1(9Z)); PG(16:0/16:0); PGP(22:6(4Z,7Z,10Z,13Z,16Z,19Z)/18:1(9Z)); Phosphate; Pyrophosphate; Water

Reactions among these elements
1. Dihydroxyacetone phosphate + NADH => Glycerol 3-phosphate + NAD; catalysed by Glycerol-3-phosphate dehydrogenase [NAD(+)], cytoplasmic (GPD1)
2. Docosahexaenoyl-CoA + Glycerol 3-phosphate => Coenzyme A + LysoPA(22:6(4Z,7Z,10Z,13Z,16Z,19Z)/0:0); catalysed by Glycerol-3-phosphate acyltransferase (GPAM)
3. LysoPA(22:6(4Z,7Z,10Z,13Z,16Z,19Z)/0:0) + Oleoyl-CoA => PA(22:6(4Z,7Z,10Z,13Z,16Z,19Z)/18:1(9Z)) + Coenzyme A; catalysed by 1-Acyl-sn-glycerol-3-phosphate acyltransferase epsilon (AGPAT5)
4. Cytidine triphosphate + PA(22:6(4Z,7Z,10Z,13Z,16Z,19Z)/18:1(9Z)) => Pyrophosphate + CDP-DG(22:6(4Z,7Z,10Z,13Z,16Z,19Z)/18:1(9Z)); catalysed by Phosphatidate cytidylyltransferase 2 (CDS2)
5. CDP-DG(22:6(4Z,7Z,10Z,13Z,16Z,19Z)/18:1(9Z)) + Glycerol 3-phosphate => PGP(22:6(4Z,7Z,10Z,13Z,16Z,19Z)/18:1(9Z)) + Cytidine monophosphate; catalysed by CDP-diacylglycerol--glycerol-3-phosphate 3-phosphatidyltransferase, mitochondrial (PGS1)

References
PMID 16678169, PMID 21173190, PMID 22409430, PMID 18238778, PMID 24549054, PMID 7772607, PMID 14702039, PMID 17974005